Reactions with no subsystem in Erwinia amylovora CFBP1430 (part 1 of 4)
Subsystem of Erwinia_amylovora_CFBP1430_SEED_model (roschlec/phdproject), a genome-scale metabolic model of Erwinia amylovora CFBP1430. It holds 494 reactions and 593 genes.

1. N-Acyl-L-aspartate amidohydrolase (rxn00390_c0), EC 3.5.1.15
   H2O + N-Acyl-L-aspartate <=> L-Aspartate + Carboxylic acid  (cytosol_0)
   Genes: fig|665029.12.peg.1959 or fig|665029.12.peg.5713

2. aminopeptidase (rxn12637_c0), EC 3.4.13.18
   H2O + gly-asp-L <=> Glycine + L-Aspartate  (cytosol_0)
   Genes: (fig|665029.12.peg.2749 or fig|665029.12.peg.6503) or (fig|665029.12.peg.4133 or fig|665029.12.peg.379) or (fig|665029.12.peg.1358 or fig|665029.12.peg.5112) or (fig|665029.12.peg.4633 or fig|665029.12.peg.879) or (fig|665029.12.peg.1277 or fig|665029.12.peg.5031) or (fig|665029.12.peg.2582 or fig|665029.12.peg.6336) or (fig|665029.12.peg.5031 or fig|665029.12.peg.1277)

3. Gly-Phe aminopeptidase (rxn12846_c0), EC 3.4.11.2
   H2O + Gly-Phe <=> Glycine + L-Phenylalanine  (cytosol_0)
   Genes: (fig|665029.12.peg.2749 or fig|665029.12.peg.6503) or (fig|665029.12.peg.4133 or fig|665029.12.peg.379) or (fig|665029.12.peg.1358 or fig|665029.12.peg.5112) or (fig|665029.12.peg.879 or fig|665029.12.peg.4633) or (fig|665029.12.peg.1277 or fig|665029.12.peg.5031) or (fig|665029.12.peg.6336 or fig|665029.12.peg.2582) or (fig|665029.12.peg.5031 or fig|665029.12.peg.1277)

4. aminopeptidase (rxn12641_c0), EC 3.4.13.18
   H2O + L-alanylglycine <=> Glycine + L-Alanine  (cytosol_0)
   Genes: (fig|665029.12.peg.6503 or fig|665029.12.peg.2749) or (fig|665029.12.peg.4133 or fig|665029.12.peg.379) or (fig|665029.12.peg.5112 or fig|665029.12.peg.1358) or (fig|665029.12.peg.879 or fig|665029.12.peg.4633) or (fig|665029.12.peg.5031 or fig|665029.12.peg.1277) or (fig|665029.12.peg.2582 or fig|665029.12.peg.6336) or (fig|665029.12.peg.5031 or fig|665029.12.peg.1277)

5. Gly-Try aminopeptidase (rxn12847_c0), EC 3.4.11.2
   H2O + Gly-Tyr <=> Glycine + L-Tyrosine  (cytosol_0)
   Genes: (fig|665029.12.peg.2749 or fig|665029.12.peg.6503) or (fig|665029.12.peg.4133 or fig|665029.12.peg.379) or (fig|665029.12.peg.5112 or fig|665029.12.peg.1358) or (fig|665029.12.peg.4633 or fig|665029.12.peg.879) or (fig|665029.12.peg.1277 or fig|665029.12.peg.5031) or (fig|665029.12.peg.6336 or fig|665029.12.peg.2582) or (fig|665029.12.peg.1277 or fig|665029.12.peg.5031)

6. aminopeptidase (rxn12646_c0), EC 3.4.13.18
   H2O + Gly-Gln <=> Glycine + L-Glutamine  (cytosol_0)
   Genes: (fig|665029.12.peg.2749 or fig|665029.12.peg.6503) or (fig|665029.12.peg.4133 or fig|665029.12.peg.379) or (fig|665029.12.peg.1358 or fig|665029.12.peg.5112) or (fig|665029.12.peg.4633 or fig|665029.12.peg.879) or (fig|665029.12.peg.1277 or fig|665029.12.peg.5031) or (fig|665029.12.peg.6336 or fig|665029.12.peg.2582) or (fig|665029.12.peg.1277 or fig|665029.12.peg.5031)

7. Gly-Cys aminopeptidase (rxn12844_c0), EC 3.4.11.2
   H2O + Gly-Cys <=> Glycine + L-Cysteine  (cytosol_0)
   Genes: (fig|665029.12.peg.2749 or fig|665029.12.peg.6503) or (fig|665029.12.peg.4133 or fig|665029.12.peg.379) or (fig|665029.12.peg.1358 or fig|665029.12.peg.5112) or (fig|665029.12.peg.879 or fig|665029.12.peg.4633) or (fig|665029.12.peg.5031 or fig|665029.12.peg.1277) or (fig|665029.12.peg.2582 or fig|665029.12.peg.6336) or (fig|665029.12.peg.1277 or fig|665029.12.peg.5031)

8. methionyl aminopeptidase (rxn12634_c0)
   H2O + gly-glu-L <=> L-Glutamate + Glycine  (cytosol_0)
   Genes: (fig|665029.12.peg.2749 or fig|665029.12.peg.6503) or (fig|665029.12.peg.379 or fig|665029.12.peg.4133) or (fig|665029.12.peg.1358 or fig|665029.12.peg.5112) or (fig|665029.12.peg.879 or fig|665029.12.peg.4633) or (fig|665029.12.peg.5031 or fig|665029.12.peg.1277) or (fig|665029.12.peg.2582 or fig|665029.12.peg.6336) or (fig|665029.12.peg.1277 or fig|665029.12.peg.5031)

9. 10-Formyltetrahydrofolate:L-glutamate ligase (ADP-forming) (rxn01210_c0), EC 6.3.2.12, 6.3.2.17
   ATP + L-Glutamate + 10-Formyltetrahydrofolate => ADP + Phosphate + H+ + 10-Formyl-THF-L-glutamate  (cytosol_0)
   Genes: fig|665029.12.peg.2394 and fig|665029.12.peg.2394

10. methionyl aminopeptidase (rxn12640_c0)
   H2O + ala-L-glu-L <=> L-Glutamate + L-Alanine  (cytosol_0)
   Genes: (fig|665029.12.peg.2749 or fig|665029.12.peg.6503) or (fig|665029.12.peg.379 or fig|665029.12.peg.4133) or (fig|665029.12.peg.5112 or fig|665029.12.peg.1358) or (fig|665029.12.peg.4633 or fig|665029.12.peg.879) or (fig|665029.12.peg.5031 or fig|665029.12.peg.1277) or (fig|665029.12.peg.2582 or fig|665029.12.peg.6336) or (fig|665029.12.peg.5031 or fig|665029.12.peg.1277)

11. 4-Hydroxy-L-glutamate:2-oxoglutarate aminotransferase (rxn02339_c0), EC 2.6.1.23
   2-Oxoglutarate + 4-Hydroxy-L-glutamate <=> L-Glutamate + 4-Hydroxy-2-oxoglutarate  (cytosol_0)
   Genes: fig|665029.12.peg.2405 or fig|665029.12.peg.6159 or fig|665029.12.peg.479 or fig|665029.12.peg.1352 or fig|665029.12.peg.2364 or fig|665029.12.peg.6118 or fig|665029.12.peg.4233 or fig|665029.12.peg.5106

12. gamma glutamyltranspeptidase family protein (rxn02792_c0), EC 2.3.2.2
   L-Glutamate + H+ + L-3-Cyanoalanine => H2O + CO2 + gamma-Glutamyl-3-aminopropiononitrile  (cytosol_0)
   Genes: fig|665029.12.peg.4248 or fig|665029.12.peg.4605 or fig|665029.12.peg.7204 or fig|665029.12.peg.851 or fig|665029.12.peg.3450 or fig|665029.12.peg.494

13. ATP:L-glutamate 1-phosphotransferase (rxn00181_c0), EC 2.7.2.13
   ATP + L-Glutamate + H+ <=> ADP + L-Glutamyl 1-phosphate  (cytosol_0)
   Genes: fig|665029.12.peg.621 or fig|665029.12.peg.4375

14. GramNegativeBiomass auto biomass (biomass0)
   0.010648 Dianteisoheptadecanoylphosphatidylethanolamine + 0.00309647 Menaquinone 8 + 0.219088 L-Glutamate + 0.00309647 FAD + 0.211073 L-Threonine + 0.200831 L-Aspartate + 0.179456 L-Serine + 0.135407 GTP + 0.0160207 dGTP + 0.0761465 L-Cysteine + 0.00309647 Putrescine + 0.00309647 Cl- + 0.00309647 Co2+ + 0.00309647 Ca2+ + 0.00309647 Siroheme + 0.00309647 Zn2+ + 0.0160207 dATP + 0.00309647 CoA + 0.285438 L-Lysine + 0.0792636 L-Histidine + 0.00309647 Mg + 0.00309647 Fe2+ + 0.120677 L-Tyrosine + 0.00309647 Spermidine + 0.00309647 Heme + 0.127801 L-Methionine + 0.00309647 fe3 + 0.00309647 Mn2+ + 0.00309647 TPP + 0.00309647 NAD + 0.010648 Dianteisoheptadecanoylphosphatidylglycerol + 0.00309647 10-Formyltetrahydrofolate + Protein biosynthesis + 0.010648 Isoheptadecanoylcardiolipin (B. subtilis) + 35.5403 H2O + 0.010648 Phosphatidylglycerol dioctadecanoyl + 0.0841036 CTP + 0.200831 L-Asparagine + DNA replication + 0.00309647 Pyridoxal phosphate + 0.0250106 Bactoprenyl diphosphate + 0.00309647 Riboflavin + 0.184355 L-Proline + 0.00309647 S-Adenosyl-L-methionine + 0.241799 L-Isoleucine + 0.219088 L-Glutamine + 0.00309647 Sulfate + RNA transcription + 0.00309647 NADP + 0.00309647 5-Methyltetrahydrofolate + 0.00309647 Tetrahydrofolate + 0.246697 L-Arginine + 0.0472019 L-Tryptophan + 0.0250106 core oligosaccharide lipid A + 0.00309647 Cu2+ + 0.50987 Glycine + 0.00309647 ACP + 0.154519 L-Phenylalanine + 40.1102 ATP + 0.00309647 Calomide + 0.010648 Diisoheptadecanoylphosphatidylethanolamine + 0.010648 Stearoylcardiolipin (B. subtilis) + 0.375389 L-Leucine + 0.352233 L-Valine + 0.0160207 dCTP + 0.010648 phosphatidylethanolamine dioctadecanoyl + 0.010648 Diisoheptadecanoylphosphatidylglycerol + 0.427934 L-Alanine + 0.0250106 Peptidoglycan polymer (n subunits) + 0.00309647 GSH + 0.0908319 UTP + 0.00309647 2-Demethylmenaquinone 8 + 0.0160207 TTP + 0.010648 Anteisoheptadecanoylcardiolipin (B. subtilis) + 0.00309647 K+ + 0.00309647 Ubiquinone-8 => 40 ADP + 0.00309647 apo-ACP + 0.00309647 Cobinamide + 0.484601 PPi + 40 H+ + 0.0250106 Peptidoglycan polymer (n-1 subunits) + 39.9969 Phosphate + 0.00309647 Dimethylbenzimidazole + Biomass  (cytosol_0)

15. Teichoic acid (glucose substituted) export (rxn10195_c0), EC 3.6.3.40
   Prenol-45n teichoic acid-glucose substituted + Peptidoglycan polymer (n-1 subunits) <=> H+ + Undecaprenylphosphate + glycerol teichoic acid (n=45), linked, glucose substituted  (cytosol_0)
   Genes: unknown gene and (fig|665029.12.peg.2212 or fig|665029.12.peg.5966)

16. Teichoic acid (unsubstituted) export (rxn10194_c0), EC 3.6.3.40
   Prenol-45n teichoic acid + Peptidoglycan polymer (n-1 subunits) <=> H+ + Undecaprenylphosphate + glycerol teichoic acid (n=45), linked, unsubstituted  (cytosol_0)
   Genes: unknown gene and (fig|665029.12.peg.5966 or fig|665029.12.peg.2212)

17. Teichoic acid (D-alanine substituted) export (rxn10196_c0), EC 3.6.3.40
   Prenol-45n teichoic acid-alanine substituted + Peptidoglycan polymer (n-1 subunits) <=> H+ + Undecaprenylphosphate + glycerol teichoic acid (n=45), linked, D-ala substituted  (cytosol_0)
   Genes: unknown gene and (fig|665029.12.peg.5966 or fig|665029.12.peg.2212)

18. Peptidoglycan subunit synthesis (rxn10199_c0)
   Undecaprenyl-diphospho-N-acetylmuramoyl--N-acetylglucosamine-L-ala-D-glu-meso-2-6-diaminopimeloyl-D-ala-D-ala + Peptidoglycan polymer (n-1 subunits) <=> Bactoprenyl diphosphate + Peptidoglycan polymer (n subunits)  (cytosol_0)
   Genes: fig|665029.12.peg.2774 or fig|665029.12.peg.7168 or fig|665029.12.peg.3414 or fig|665029.12.peg.6528

19. methionyl aminopeptidase (rxn12644_c0)
   H2O + ala-L-Thr-L <=> L-Alanine + L-Threonine  (cytosol_0)
   Genes: (fig|665029.12.peg.2749 or fig|665029.12.peg.6503) or (fig|665029.12.peg.4133 or fig|665029.12.peg.379) or (fig|665029.12.peg.5112 or fig|665029.12.peg.1358) or (fig|665029.12.peg.4633 or fig|665029.12.peg.879) or (fig|665029.12.peg.1277 or fig|665029.12.peg.5031) or (fig|665029.12.peg.6336 or fig|665029.12.peg.2582) or (fig|665029.12.peg.5031 or fig|665029.12.peg.1277)

20. aminopeptidase (rxn12639_c0), EC 3.4.13.18
   H2O + Ala-Gln <=> L-Alanine + L-Glutamine  (cytosol_0)
   Genes: (fig|665029.12.peg.2749 or fig|665029.12.peg.6503) or (fig|665029.12.peg.379 or fig|665029.12.peg.4133) or (fig|665029.12.peg.5112 or fig|665029.12.peg.1358) or (fig|665029.12.peg.879 or fig|665029.12.peg.4633) or (fig|665029.12.peg.1277 or fig|665029.12.peg.5031) or (fig|665029.12.peg.6336 or fig|665029.12.peg.2582) or (fig|665029.12.peg.1277 or fig|665029.12.peg.5031)

21. aminopeptidase (rxn12633_c0), EC 3.4.13.18
   H2O + ala-L-asp-L <=> L-Alanine + L-Aspartate  (cytosol_0)
   Genes: (fig|665029.12.peg.6503 or fig|665029.12.peg.2749) or (fig|665029.12.peg.379 or fig|665029.12.peg.4133) or (fig|665029.12.peg.1358 or fig|665029.12.peg.5112) or (fig|665029.12.peg.4633 or fig|665029.12.peg.879) or (fig|665029.12.peg.5031 or fig|665029.12.peg.1277) or (fig|665029.12.peg.2582 or fig|665029.12.peg.6336) or (fig|665029.12.peg.1277 or fig|665029.12.peg.5031)

22. aminopeptidase (rxn12642_c0), EC 3.4.13.18
   H2O + Ala-His <=> L-Alanine + L-Histidine  (cytosol_0)
   Genes: (fig|665029.12.peg.6503 or fig|665029.12.peg.2749) or (fig|665029.12.peg.379 or fig|665029.12.peg.4133) or (fig|665029.12.peg.1358 or fig|665029.12.peg.5112) or (fig|665029.12.peg.4633 or fig|665029.12.peg.879) or (fig|665029.12.peg.5031 or fig|665029.12.peg.1277) or (fig|665029.12.peg.2582 or fig|665029.12.peg.6336) or (fig|665029.12.peg.5031 or fig|665029.12.peg.1277)

23. methionyl aminopeptidase (rxn12636_c0)
   H2O + H+ + met-L-ala-L <=> L-Alanine + L-Methionine  (cytosol_0)
   Genes: (fig|665029.12.peg.6503 or fig|665029.12.peg.2749) or (fig|665029.12.peg.379 or fig|665029.12.peg.4133) or (fig|665029.12.peg.1358 or fig|665029.12.peg.5112) or (fig|665029.12.peg.879 or fig|665029.12.peg.4633) or (fig|665029.12.peg.5031 or fig|665029.12.peg.1277) or (fig|665029.12.peg.6336 or fig|665029.12.peg.2582) or (fig|665029.12.peg.1277 or fig|665029.12.peg.5031)

24. aminopeptidase (rxn12635_c0), EC 3.4.13.18
   H2O + Gly-Met <=> Glycine + L-Methionine  (cytosol_0)
   Genes: (fig|665029.12.peg.6503 or fig|665029.12.peg.2749) or (fig|665029.12.peg.379 or fig|665029.12.peg.4133) or (fig|665029.12.peg.1358 or fig|665029.12.peg.5112) or (fig|665029.12.peg.4633 or fig|665029.12.peg.879) or (fig|665029.12.peg.1277 or fig|665029.12.peg.5031) or (fig|665029.12.peg.2582 or fig|665029.12.peg.6336) or (fig|665029.12.peg.5031 or fig|665029.12.peg.1277)

25. Gly-Leu aminopeptidase (rxn12845_c0), EC 3.4.11.2
   H2O + Gly-Leu <=> Glycine + L-Leucine  (cytosol_0)
   Genes: (fig|665029.12.peg.2749 or fig|665029.12.peg.6503) or (fig|665029.12.peg.379 or fig|665029.12.peg.4133) or (fig|665029.12.peg.5112 or fig|665029.12.peg.1358) or (fig|665029.12.peg.4633 or fig|665029.12.peg.879) or (fig|665029.12.peg.1277 or fig|665029.12.peg.5031) or (fig|665029.12.peg.2582 or fig|665029.12.peg.6336) or (fig|665029.12.peg.5031 or fig|665029.12.peg.1277)

26. Glycodeoxycholate amidohydrolase (rxn03094_c0), EC 3.5.1.24
   H2O + Glycodeoxycholate <=> Glycine + Deoxycholate  (cytosol_0)
   Genes: fig|665029.12.peg.1305 or fig|665029.12.peg.6893 or fig|665029.12.peg.5059 or fig|665029.12.peg.5058 or fig|665029.12.peg.2488 or fig|665029.12.peg.1829 or fig|665029.12.peg.4468 or fig|665029.12.peg.3139 or fig|665029.12.peg.5583 or fig|665029.12.peg.1304 or fig|665029.12.peg.714 or fig|665029.12.peg.6242

27. methionyl aminopeptidase (rxn12645_c0)
   H2O + gly-asn-L <=> Glycine + L-Asparagine  (cytosol_0)
   Genes: (fig|665029.12.peg.6503 or fig|665029.12.peg.2749) or (fig|665029.12.peg.379 or fig|665029.12.peg.4133) or (fig|665029.12.peg.1358 or fig|665029.12.peg.5112) or (fig|665029.12.peg.879 or fig|665029.12.peg.4633) or (fig|665029.12.peg.1277 or fig|665029.12.peg.5031) or (fig|665029.12.peg.2582 or fig|665029.12.peg.6336) or (fig|665029.12.peg.1277 or fig|665029.12.peg.5031)

28. Taurodeoxycholate amidohydrolase (rxn03095_c0), EC 3.5.1.24
   H2O + Taurodeoxycholate <=> Taurine + Deoxycholate  (cytosol_0)
   Genes: fig|665029.12.peg.6242 or fig|665029.12.peg.3139 or fig|665029.12.peg.4468 or fig|665029.12.peg.1829 or fig|665029.12.peg.714 or fig|665029.12.peg.5583 or fig|665029.12.peg.1304 or fig|665029.12.peg.2488 or fig|665029.12.peg.5058 or fig|665029.12.peg.6893 or fig|665029.12.peg.5059 or fig|665029.12.peg.1305

29. FMN-dependent monooxygenase (taurine) (rxn05737_c0), EC 1.14.14.5
   O2 + Taurine + FMNH2 => H2O + FMN + H+ + Sulfite + Aminoacetaldehyde  (cytosol_0)
   Genes: fig|665029.12.peg.1791 or fig|665029.12.peg.1361 or fig|665029.12.peg.5545 or fig|665029.12.peg.5115

30. aldehyde dehydrogenase (aminoacetaldehyde, NAD) (rxn05735_c0)
   H2O + NAD + Aminoacetaldehyde => NADH + Glycine + 2 H+  (cytosol_0)
   Genes: fig|665029.12.peg.2091 or fig|665029.12.peg.5845

31. N(alpha)-Benzyloxycarbonyl-L-leucine urethanehydrolase (rxn01854_c0), EC 3.5.1.64
   H2O + H+ + N(alpha)-Benzyloxycarbonyl-L-leucine <=> CO2 + L-Leucine + Phenylcarbinol  (cytosol_0)
   Genes: fig|665029.12.peg.5004 or fig|665029.12.peg.1250

32. L-Histidinol:NAD+ oxidoreductase (rxn00859_c0), EC 1.1.1.23
   H2O + 2 NAD + L-Histidinol <=> 2 NADH + 3 H+ + L-Histidine  (cytosol_0)
   Genes: fig|665029.12.peg.5952 or fig|665029.12.peg.2198

33. thiazole phosphate synthesis (rxn09310_c0)
   ATP + L-Tyrosine + L-Cysteine + 1-deoxy-D-xylulose5-phosphate => H2O + CO2 + PPi + AMP + L-Alanine + 2 H+ + 4-Methyl-5--2-phosphoethyl-thiazole + 4-Hydroxy-benzylalcohol  (cytosol_0)
   Genes: unknown genes and (fig|665029.12.peg.3732 or fig|665029.12.peg.3694) and (fig|665029.12.peg.3695 or fig|665029.12.peg.3733) and unknown genes

34. O-Succinyl-L-homoserine succinate-lyase (adding cysteine) (rxn01816_c0), EC 2.5.1.48
   Succinate + H+ + Cystathionine <=> L-Cysteine + O-Succinyl-L-homoserine  (cytosol_0)
   Genes: fig|665029.12.peg.2789 or fig|665029.12.peg.3894 or fig|665029.12.peg.140 or fig|665029.12.peg.6543

35. Steryl-ester acylhydrolase (rxn06099_c0), EC 3.1.1.13
   H2O + Steryl ester <=> Carboxylic acid + H+ + Sterol  (cytosol_0)
   Genes: fig|665029.12.peg.7290 or fig|665029.12.peg.3536

36. O-Acylcarnitine acylhydrolase (rxn06062_c0), EC 3.1.1.28
   H2O + O-Acylcarnitine <=> Carboxylic acid + H+ + Carnitine  (cytosol_0)
   Genes: fig|665029.12.peg.1192 or fig|665029.12.peg.4946

37. rxn07056 (rxn07056_c0), EC 3.5.1.1, 3.5.1.12, 3.5.1.19
   H2O + Amide <=> NH3 + Carboxylic acid  (cytosol_0)
   Genes: fig|665029.12.peg.144 or fig|665029.12.peg.3898

38. FACOAL160(ISO) (rxn05250_c0), EC 6.2.1.3
   ATP + CoA + fa6 => PPi + AMP + fa6coa  (cytosol_0)
   Genes: fig|665029.12.peg.5742 or fig|665029.12.peg.1988 or fig|665029.12.peg.2816

39. isohexadecanoyl-1-acylglycerol-3-phosphate O-acyltransferase (rxn10219_c0), EC 2.3.1.51
   fa6coa + 1-isohexadecanoyl-sn-glycerol 3-phosphate => CoA + H+ + 1,2-diisohexadecanoyl-sn-glycerol 3-phosphate  (cytosol_0)
   Genes: fig|665029.12.peg.461 or fig|665029.12.peg.4215

40. isohexadecanoyl-phosphatidate cytidylyltransferase (rxn10225_c0), EC 2.7.7.41
   CTP + 1,2-diisohexadecanoyl-sn-glycerol 3-phosphate <=> PPi + H+ + CDP-1,2-diisohexadecanoylglycerol  (cytosol_0)
   Genes: fig|665029.12.peg.2742 or fig|665029.12.peg.6496

41. isohexadecanoyl-CDPdiacylglycerol-serine O-phosphatidyltransferase (rxn10231_c0), EC 2.7.8.8
   L-Serine + CDP-1,2-diisohexadecanoylglycerol => CMP + 2 H+ + Diisohexadecanoylphosphatidylserine  (cytosol_0)
   Genes: fig|665029.12.peg.6467 or fig|665029.12.peg.2713

42. isohexadecanoyl-phosphatidylserine decarboxylase (rxn10237_c0), EC 4.1.1.65
   2 H+ + Diisohexadecanoylphosphatidylserine <=> CO2 + Diisohexadecanoylphosphatidylethanolamine  (cytosol_0)
   Genes: fig|665029.12.peg.6901 or fig|665029.12.peg.3147

43. isohexadecanoyl-CDPdiacylglycerol:sn-glycerol-3-phosphate 3-phosphatidyltransferase (rxn10264_c0), EC 2.7.8.5
   Glycerol-3-phosphate + CDP-1,2-diisohexadecanoylglycerol <=> CMP + Diisohexadecanoylphosphatidylglycerophosphate  (cytosol_0)
   Genes: fig|665029.12.peg.5160 or fig|665029.12.peg.1406

44. isohexadecanoyl-Phosphatidylglycerophosphate phosphohydrolase (rxn10270_c0), EC 3.1.3.27
   H2O + Diisohexadecanoylphosphatidylglycerophosphate => Phosphate + H+ + Diisohexadecanoylphosphatidylglycerol  (cytosol_0)
   Genes: (fig|665029.12.peg.4711 or fig|665029.12.peg.957) or (fig|665029.12.peg.5643 or fig|665029.12.peg.1889)

45. isohexadecanoyl-cardiolipin synthase (rxn10342_c0)
   2 Diisohexadecanoylphosphatidylglycerol <=> Glycerol + Isohexadecanoylcardiolipin (B. subtilis)  (cytosol_0)
   Genes: fig|665029.12.peg.1416 or fig|665029.12.peg.1917 or fig|665029.12.peg.5671 or fig|665029.12.peg.5170

46. stearoyl-cardiolipin synthase (rxn10336_c0)
   2 Phosphatidylglycerol dioctadecanoyl <=> Glycerol + Stearoylcardiolipin (B. subtilis)  (cytosol_0)
   Genes: fig|665029.12.peg.1917 or fig|665029.12.peg.1416 or fig|665029.12.peg.5671 or fig|665029.12.peg.5170

47. isoheptadecanoyl-cardiolipin synthase (rxn10337_c0)
   2 Diisoheptadecanoylphosphatidylglycerol <=> Glycerol + Isoheptadecanoylcardiolipin (B. subtilis)  (cytosol_0)
   Genes: fig|665029.12.peg.5671 or fig|665029.12.peg.5170 or fig|665029.12.peg.1917 or fig|665029.12.peg.1416

48. anteisoheptadecanoyl-cardiolipin synthase (rxn10338_c0)
   2 Dianteisoheptadecanoylphosphatidylglycerol <=> Glycerol + Anteisoheptadecanoylcardiolipin (B. subtilis)  (cytosol_0)
   Genes: fig|665029.12.peg.1416 or fig|665029.12.peg.1917 or fig|665029.12.peg.5671 or fig|665029.12.peg.5170

49. myristoyl-cardiolipin synthase (rxn10335_c0)
   2 Phosphatidylglycerol ditetradecanoyl <=> Glycerol + Myristoylcardiolipin (B. subtilis)  (cytosol_0)
   Genes: fig|665029.12.peg.1416 or fig|665029.12.peg.1917 or fig|665029.12.peg.5170 or fig|665029.12.peg.5671

50. isopentadecanoyl-cardiolipin synthase (rxn10340_c0)
   2 Diisopentadecanoylphosphatidylglycerol <=> Glycerol + Isopentadecanoylcardiolipin (B. subtilis)  (cytosol_0)
   Genes: fig|665029.12.peg.1917 or fig|665029.12.peg.1416 or fig|665029.12.peg.5671 or fig|665029.12.peg.5170

51. palmitoyl-cardiolipin synthase (rxn10334_c0)
   2 Phosphatidylglycerol dihexadecanoyl <=> Glycerol + Palmitoylcardiolipin (B. subtilis)  (cytosol_0)
   Genes: fig|665029.12.peg.1917 or fig|665029.12.peg.1416 or fig|665029.12.peg.5671 or fig|665029.12.peg.5170

52. isotetradecanoyl-cardiolipin synthase (rxn10339_c0)
   2 Diisotetradecanoylphosphatidylglycerol <=> Glycerol + Isotetradecanoylcardiolipin (B. subtilis)  (cytosol_0)
   Genes: fig|665029.12.peg.1416 or fig|665029.12.peg.1917 or fig|665029.12.peg.5170 or fig|665029.12.peg.5671

53. anteisopentadecanoyl-cardiolipin synthase (rxn10341_c0)
   2 Dianteisopentadecanoylphosphatidylglycerol <=> Glycerol + Anteisopentadecanoylcardiolipin (B. subtilis)  (cytosol_0)
   Genes: fig|665029.12.peg.5671 or fig|665029.12.peg.5170 or fig|665029.12.peg.1416 or fig|665029.12.peg.1917

54. isohexadecanoyl-Diacylglycerol kinase (rxn10258_c0), EC 2.7.1.107
   ATP + 1,2-Diisohexadecanoyl-sn-glycerol <=> ADP + 1,2-diisohexadecanoyl-sn-glycerol 3-phosphate  (cytosol_0)
   Genes: fig|665029.12.peg.3310 or fig|665029.12.peg.7064

55. isohexadecanoyl-glycerol-3-phosphate O-acyltransferase (rxn10210_c0), EC 2.3.1.15
   Glycerol-3-phosphate + fa6coa => CoA + 1-isohexadecanoyl-sn-glycerol 3-phosphate  (cytosol_0)
   Genes: (fig|665029.12.peg.7065 or fig|665029.12.peg.3311) or ((fig|665029.12.peg.1459 or fig|665029.12.peg.5213) and (fig|665029.12.peg.422 or fig|665029.12.peg.4176))

56. 14-methyl-pentadecanoyl-ACP:[acyl-carrier-protein] transferase (rxn05456_c0), EC 2.3.1.0
   CoA + 2 H+ + 14-methyl-pentadecanoyl-ACP <=> fa6coa + ACP  (cytosol_0)
   Genes: fig|665029.12.peg.4202 or fig|665029.12.peg.451 or fig|665029.12.peg.452 or fig|665029.12.peg.4205 or fig|665029.12.peg.4201 or fig|665029.12.peg.1461 or fig|665029.12.peg.5215 or fig|665029.12.peg.4206 or fig|665029.12.peg.447 or fig|665029.12.peg.448

57. Acyl carrier protein acetyltransferase (rxn05457_c0)
   CoA + Myristoyl-ACP <=> Myristoyl-CoA + ACP  (cytosol_0)
   Genes: fig|665029.12.peg.452 or fig|665029.12.peg.4205 or fig|665029.12.peg.4201 or fig|665029.12.peg.1461 or fig|665029.12.peg.5215 or fig|665029.12.peg.4206 or fig|665029.12.peg.448 or fig|665029.12.peg.447 or fig|665029.12.peg.451 or fig|665029.12.peg.4202

58. myristoyl-glycerol-3-phosphate O-acyltransferase (rxn10203_c0), EC 2.3.1.15
   Glycerol-3-phosphate + Myristoyl-CoA => CoA + 1-tetradecanoyl-sn-glycerol 3-phosphate  (cytosol_0)
   Genes: (fig|665029.12.peg.7065 or fig|665029.12.peg.3311) or ((fig|665029.12.peg.4176 or fig|665029.12.peg.422) and (fig|665029.12.peg.1459 or fig|665029.12.peg.5213))

59. 1-tetradecanoyl-sn-glycerol 3-phosphate O-acyltransferase (n-C14:0) (rxn08084_c0), EC 2.3.1.51
   H+ + Myristoyl-ACP + 1-tetradecanoyl-sn-glycerol 3-phosphate => ACP + 1,2-ditetradecanoyl-sn-glycerol 3-phosphate  (cytosol_0)
   Genes: fig|665029.12.peg.461 or fig|665029.12.peg.4215

60. stearyl-ACP:[acyl-carrier-protein] transferase (rxn05459_c0), EC 2.3.1.3
   CoA + H+ + Octodecanoyl-ACP <=> strcoa + ACP  (cytosol_0)
   Genes: fig|665029.12.peg.4202 or fig|665029.12.peg.451 or fig|665029.12.peg.4205 or fig|665029.12.peg.452 or fig|665029.12.peg.4206 or fig|665029.12.peg.448 or fig|665029.12.peg.447 or fig|665029.12.peg.4201 or fig|665029.12.peg.1461 or fig|665029.12.peg.5215

61. stearoyl-1-acylglycerol-3-phosphate O-acyltransferase (rxn10213_c0), EC 2.3.1.51
   H+ + strcoa + 1-octadecanoyl-sn-glycerol 3-phosphate => CoA + 1,2-dioctadecanoyl-sn-glycerol 3-phosphate  (cytosol_0)
   Genes: fig|665029.12.peg.461 or fig|665029.12.peg.4215

62. Phospholipase A1 (phosphatidate, n-C18:0) (periplasm) (rxn09128_c0), EC 3.1.1.32
   H2O + 1,2-dioctadecanoyl-sn-glycerol 3-phosphate <=> H+ + ocdca + 2-octadecanoyl-sn-glycerol 3-phosphate  (cytosol_0)
   Genes: fig|665029.12.peg.3952 or fig|665029.12.peg.198

63. Phospholipase A1 (phosphatidylethanolamine, n-C18:0) (periplasm) (rxn09135_c0), EC 3.1.1.32
   H2O + phosphatidylethanolamine dioctadecanoyl <=> H+ + ocdca + 2-Acyl-sn-glycero-3-phosphoethanolamine (n-C18:0)  (cytosol_0)
   Genes: fig|665029.12.peg.3952 or fig|665029.12.peg.198

64. Lysophospholipase L2 (2-acylglycerophosphotidate, n-C18:0) (rxn08822_c0), EC 3.1.1.5
   H2O + 2-octadecanoyl-sn-glycerol 3-phosphate <=> 2 H+ + Glycerol-3-phosphate + ocdca  (cytosol_0)
   Genes: fig|665029.12.peg.3955 or fig|665029.12.peg.201

65. isopentadecanoyl-CDPdiacylglycerol:sn-glycerol-3-phosphate 3-phosphatidyltransferase (rxn10262_c0), EC 2.7.8.5
   Glycerol-3-phosphate + CDP-1,2-diisopentadecanoylglycerol <=> CMP + Diisopentadecanoylphosphatidylglycerophosphate  (cytosol_0)
   Genes: fig|665029.12.peg.1406 or fig|665029.12.peg.5160

66. isopentadecanoyl-Phosphatidylglycerophosphate phosphohydrolase (rxn10268_c0), EC 3.1.3.27
   H2O + Diisopentadecanoylphosphatidylglycerophosphate => Phosphate + H+ + Diisopentadecanoylphosphatidylglycerol  (cytosol_0)
   Genes: (fig|665029.12.peg.4711 or fig|665029.12.peg.957) or (fig|665029.12.peg.5643 or fig|665029.12.peg.1889)

67. anteisopentadecanoyl-glycerol-3-phosphate O-acyltransferase (rxn10209_c0), EC 2.3.1.15
   Glycerol-3-phosphate + fa4coa => CoA + 1-anteisopentadecanoyl-sn-glycerol 3-phosphate  (cytosol_0)
   Genes: (fig|665029.12.peg.7065 or fig|665029.12.peg.3311) or ((fig|665029.12.peg.422 or fig|665029.12.peg.4176) and (fig|665029.12.peg.5213 or fig|665029.12.peg.1459))

68. anteisopentadecanoyl-1-acylglycerol-3-phosphate O-acyltransferase (rxn10218_c0), EC 2.3.1.51
   fa4coa + 1-anteisopentadecanoyl-sn-glycerol 3-phosphate => CoA + H+ + 1,2-dianteisopentadecanoyl-sn-glycerol 3-phosphate  (cytosol_0)
   Genes: fig|665029.12.peg.461 or fig|665029.12.peg.4215

69. anteisopentadecanoyl-phosphatidate cytidylyltransferase (rxn10224_c0), EC 2.7.7.41
   CTP + 1,2-dianteisopentadecanoyl-sn-glycerol 3-phosphate <=> PPi + H+ + CDP-1,2-dianteisopentadecanoylglycerol  (cytosol_0)
   Genes: fig|665029.12.peg.2742 or fig|665029.12.peg.6496

70. anteisopentadecanoyl-CDPdiacylglycerol-serine O-phosphatidyltransferase (rxn10230_c0), EC 2.7.8.8
   L-Serine + CDP-1,2-dianteisopentadecanoylglycerol => CMP + 2 H+ + Dianteisopentadecanoylphosphatidylserine  (cytosol_0)
   Genes: fig|665029.12.peg.6467 or fig|665029.12.peg.2713

71. anteisopentadecanoyl-phosphatidylserine decarboxylase (rxn10236_c0), EC 4.1.1.65
   2 H+ + Dianteisopentadecanoylphosphatidylserine <=> CO2 + Dianteisopentadecanoylphosphatidylethanolamine  (cytosol_0)
   Genes: fig|665029.12.peg.6901 or fig|665029.12.peg.3147

72. anteisopentadecanoyl-CDPdiacylglycerol:sn-glycerol-3-phosphate 3-phosphatidyltransferase (rxn10263_c0), EC 2.7.8.5
   Glycerol-3-phosphate + CDP-1,2-dianteisopentadecanoylglycerol <=> CMP + Dianteisopentadecanoylphosphatidylglycerophosphate  (cytosol_0)
   Genes: fig|665029.12.peg.1406 or fig|665029.12.peg.5160

73. anteisopentadecanoyl-Phosphatidylglycerophosphate phosphohydrolase (rxn10269_c0), EC 3.1.3.27
   H2O + Dianteisopentadecanoylphosphatidylglycerophosphate => Phosphate + H+ + Dianteisopentadecanoylphosphatidylglycerol  (cytosol_0)
   Genes: (fig|665029.12.peg.957 or fig|665029.12.peg.4711) or (fig|665029.12.peg.5643 or fig|665029.12.peg.1889)

74. anteisopentadecanoyl-Diacylglycerol kinase (rxn10257_c0), EC 2.7.1.107
   ATP + 1,2-Dianteisopentadecanoyl-sn-glycerol <=> ADP + 1,2-dianteisopentadecanoyl-sn-glycerol 3-phosphate  (cytosol_0)
   Genes: fig|665029.12.peg.7064 or fig|665029.12.peg.3310

75. isoheptadecanoyl-glycerol-3-phosphate O-acyltransferase (rxn10205_c0), EC 2.3.1.15
   Glycerol-3-phosphate + fa11coa => CoA + 1-isoheptadecanoyl-sn-glycerol 3-phosphate  (cytosol_0)
   Genes: (fig|665029.12.peg.3311 or fig|665029.12.peg.7065) or ((fig|665029.12.peg.5213 or fig|665029.12.peg.1459) and (fig|665029.12.peg.4176 or fig|665029.12.peg.422))

76. isoheptadecanoyl-1-acylglycerol-3-phosphate O-acyltransferase (rxn10214_c0), EC 2.3.1.51
   fa11coa + 1-isoheptadecanoyl-sn-glycerol 3-phosphate => CoA + H+ + 1,2-diisoheptadecanoyl-sn-glycerol 3-phosphate  (cytosol_0)
   Genes: fig|665029.12.peg.461 or fig|665029.12.peg.4215

77. isoheptadecanoyl-Diacylglycerol kinase (rxn10253_c0), EC 2.7.1.107
   ATP + 1,2-Diisoheptadecanoyl-sn-glycerol <=> ADP + 1,2-diisoheptadecanoyl-sn-glycerol 3-phosphate  (cytosol_0)
   Genes: fig|665029.12.peg.3310 or fig|665029.12.peg.7064

78. isoheptadecanoyl-phosphatidate cytidylyltransferase (rxn10220_c0), EC 2.7.7.41
   CTP + 1,2-diisoheptadecanoyl-sn-glycerol 3-phosphate <=> PPi + H+ + CDP-1,2-diisoheptadecanoylglycerol  (cytosol_0)
   Genes: fig|665029.12.peg.6496 or fig|665029.12.peg.2742

79. isoheptadecanoyl-CDPdiacylglycerol-serine O-phosphatidyltransferase (rxn10226_c0), EC 2.7.8.8
   L-Serine + CDP-1,2-diisoheptadecanoylglycerol => CMP + 2 H+ + Diisoheptadecanoylphosphatidylserine  (cytosol_0)
   Genes: fig|665029.12.peg.2713 or fig|665029.12.peg.6467

80. isoheptadecanoyl-phosphatidylserine decarboxylase (rxn10232_c0), EC 4.1.1.65
   2 H+ + Diisoheptadecanoylphosphatidylserine <=> CO2 + Diisoheptadecanoylphosphatidylethanolamine  (cytosol_0)
   Genes: fig|665029.12.peg.3147 or fig|665029.12.peg.6901

81. isoheptadecanoyl-CDPdiacylglycerol:sn-glycerol-3-phosphate 3-phosphatidyltransferase (rxn10259_c0), EC 2.7.8.5
   Glycerol-3-phosphate + CDP-1,2-diisoheptadecanoylglycerol <=> CMP + Diisoheptadecanoylphosphatidylglycerophosphate  (cytosol_0)
   Genes: fig|665029.12.peg.1406 or fig|665029.12.peg.5160

82. isoheptadecanoyl-Phosphatidylglycerophosphate phosphohydrolase (rxn10265_c0), EC 3.1.3.27
   H2O + Diisoheptadecanoylphosphatidylglycerophosphate => Phosphate + H+ + Diisoheptadecanoylphosphatidylglycerol  (cytosol_0)
   Genes: (fig|665029.12.peg.4711 or fig|665029.12.peg.957) or (fig|665029.12.peg.5643 or fig|665029.12.peg.1889)

83. Lysophospholipase L2 (2-acylglycerophosphotidate, n-C12:0) (rxn08817_c0), EC 3.1.1.5
   H2O + 2-dodecanoyl-sn-glycerol 3-phosphate <=> 2 H+ + Glycerol-3-phosphate + ddca  (cytosol_0)
   Genes: fig|665029.12.peg.201 or fig|665029.12.peg.3955

84. Lysophospholipase L1 (2-acylglycerophosphotidate, n-C12:0) (periplasm) (rxn08796_c0), EC 3.1.1.5
   H2O + 1-dodecanoyl-sn-glycerol 3-phosphate <=> H+ + Glycerol-3-phosphate + ddca  (cytosol_0)
   Genes: fig|665029.12.peg.3955 or fig|665029.12.peg.201

85. Lysophospholipase L2 (2-acylglycerophosphotidate, n-C18:1) (rxn08823_c0), EC 3.1.1.5
   H2O + 2-octadec-11-enoyl-sn-glycerol 3-phosphate <=> 2 H+ + Glycerol-3-phosphate + octadecenoate  (cytosol_0)
   Genes: fig|665029.12.peg.201 or fig|665029.12.peg.3955

86. Lysophospholipase L1 (2-acylglycerophosphotidate, n-C18:1) (periplasm) (rxn08802_c0), EC 3.1.1.5
   H2O + 1-octadec-11-enoyl-sn-glycerol 3-phosphate <=> 2 H+ + Glycerol-3-phosphate + octadecenoate  (cytosol_0)
   Genes: fig|665029.12.peg.201 or fig|665029.12.peg.3955

87. Lysophospholipase L1 (2-acylglycerophosphotidate, n-C16:0) (periplasm) (rxn08799_c0), EC 3.1.1.5
   H2O + 1-hexadecanoyl-sn-glycerol 3-phosphate <=> 2 H+ + Glycerol-3-phosphate + Palmitate  (cytosol_0)
   Genes: fig|665029.12.peg.3955 or fig|665029.12.peg.201

88. glycerol-3-phosphate acyltransferase (C18:0) (rxn08551_c0), EC 2.3.1.15
   H+ + Glycerol-3-phosphate + Octadecanoyl-ACP => ACP + 1-octadecanoyl-sn-glycerol 3-phosphate  (cytosol_0)
   Genes: (fig|665029.12.peg.3311 or fig|665029.12.peg.7065) or ((fig|665029.12.peg.422 or fig|665029.12.peg.4176) and (fig|665029.12.peg.1459 or fig|665029.12.peg.5213))

89. 13-methyl-tetra-decanoyl-ACP:[acyl-carrier-protein] transferase (rxn05453_c0), EC 2.3.1.0
   CoA + 2 H+ + 13-methyl-tetra-decanoyl-ACP <=> fa3coa + ACP  (cytosol_0)
   Genes: fig|665029.12.peg.452 or fig|665029.12.peg.4205 or fig|665029.12.peg.5215 or fig|665029.12.peg.4201 or fig|665029.12.peg.1461 or fig|665029.12.peg.448 or fig|665029.12.peg.447 or fig|665029.12.peg.4206 or fig|665029.12.peg.4202 or fig|665029.12.peg.451

90. isopentadecanoyl-glycerol-3-phosphate O-acyltransferase (rxn10208_c0), EC 2.3.1.15
   Glycerol-3-phosphate + fa3coa => CoA + 1-isopentadecanoyl-sn-glycerol 3-phosphate  (cytosol_0)
   Genes: (fig|665029.12.peg.3311 or fig|665029.12.peg.7065) or ((fig|665029.12.peg.422 or fig|665029.12.peg.4176) and (fig|665029.12.peg.1459 or fig|665029.12.peg.5213))

91. isopentadecanoyl-1-acylglycerol-3-phosphate O-acyltransferase (rxn10217_c0), EC 2.3.1.51
   fa3coa + 1-isopentadecanoyl-sn-glycerol 3-phosphate => CoA + H+ + 1,2-diisopentadecanoyl-sn-glycerol 3-phosphate  (cytosol_0)
   Genes: fig|665029.12.peg.4215 or fig|665029.12.peg.461

92. isopentadecanoyl-Diacylglycerol kinase (rxn10256_c0), EC 2.7.1.107
   ATP + 1,2-Diisopentadecanoyl-sn-glycerol <=> ADP + 1,2-diisopentadecanoyl-sn-glycerol 3-phosphate  (cytosol_0)
   Genes: fig|665029.12.peg.7064 or fig|665029.12.peg.3310

93. isopentadecanoyl-phosphatidate cytidylyltransferase (rxn10223_c0), EC 2.7.7.41
   CTP + 1,2-diisopentadecanoyl-sn-glycerol 3-phosphate <=> PPi + H+ + CDP-1,2-diisopentadecanoylglycerol  (cytosol_0)
   Genes: fig|665029.12.peg.2742 or fig|665029.12.peg.6496

94. isopentadecanoyl-CDPdiacylglycerol-serine O-phosphatidyltransferase (rxn10229_c0), EC 2.7.8.8
   L-Serine + CDP-1,2-diisopentadecanoylglycerol => CMP + 2 H+ + Diisopentadecanoylphosphatidylserine  (cytosol_0)
   Genes: fig|665029.12.peg.6467 or fig|665029.12.peg.2713

95. isopentadecanoyl-phosphatidylserine decarboxylase (rxn10235_c0), EC 4.1.1.65
   2 H+ + Diisopentadecanoylphosphatidylserine <=> CO2 + Diisopentadecanoylphosphatidylethanolamine  (cytosol_0)
   Genes: fig|665029.12.peg.6901 or fig|665029.12.peg.3147

96. 2-methylbutanoyl-CoA:[acyl-carrier-protein] transferase (rxn05358_c0), EC 2.3.1.0
   2-Methylbutyryl-CoA + ACP <=> CoA + H+ + 2-methylbutyryl-ACP  (cytosol_0)
   Genes: fig|665029.12.peg.4202 or fig|665029.12.peg.451 or fig|665029.12.peg.447 or fig|665029.12.peg.448 or fig|665029.12.peg.4206 or fig|665029.12.peg.5215 or fig|665029.12.peg.4201 or fig|665029.12.peg.1461 or fig|665029.12.peg.4205 or fig|665029.12.peg.452

97. 4-methyl-3-oxo-hexanoyl-ACP:malonyl-[acyl-carrier-protein] C-acyltransferase (decarboxylating) (rxn05359_c0), EC 2.3.1.0
   Malonyl-acyl-carrierprotein- + 2-methylbutyryl-ACP => CO2 + ACP + 4-methyl-3-oxo-hexanoyl-ACP  (cytosol_0)
   Genes: (fig|665029.12.peg.5214 or fig|665029.12.peg.1460) and (fig|665029.12.peg.5219 or fig|665029.12.peg.1465)

98. 2-methylpropionyl-CoA:[acyl-carrier-protein] transferase (rxn05408_c0), EC 2.3.1.0
   Isobutyryl-CoA + ACP <=> CoA + H+ + isobutyryl-ACP  (cytosol_0)
   Genes: fig|665029.12.peg.4205 or fig|665029.12.peg.452 or fig|665029.12.peg.4206 or fig|665029.12.peg.447 or fig|665029.12.peg.448 or fig|665029.12.peg.1461 or fig|665029.12.peg.4201 or fig|665029.12.peg.5215 or fig|665029.12.peg.451 or fig|665029.12.peg.4202

99. 2-methylpropionyl-ACP:malonyl-[acyl-carrier-protein] C-acyltransferase (decarboxylating) (rxn05409_c0), EC 2.3.1.0
   Malonyl-acyl-carrierprotein- + isobutyryl-ACP => CO2 + ACP + 4-methyl-3-oxo-pentanoyl-ACP  (cytosol_0)
   Genes: (fig|665029.12.peg.1465 or fig|665029.12.peg.5219) and (fig|665029.12.peg.5214 or fig|665029.12.peg.1460)

100. 14-methyl-hexa-decanoyl-ACP:[acyl-carrier-protein] transferase (rxn05452_c0), EC 2.3.1.0
   CoA + 2 H+ + 14-methyl-hexa-decanoyl-ACP <=> fa12coa + ACP  (cytosol_0)
   Genes: fig|665029.12.peg.4202 or fig|665029.12.peg.451 or fig|665029.12.peg.1461 or fig|665029.12.peg.4201 or fig|665029.12.peg.5215 or fig|665029.12.peg.4206 or fig|665029.12.peg.447 or fig|665029.12.peg.448 or fig|665029.12.peg.452 or fig|665029.12.peg.4205

101. anteisoheptadecanoyl-1-acylglycerol-3-phosphate O-acyltransferase (rxn10215_c0), EC 2.3.1.51
   fa12coa + 1-anteisoheptadecanoyl-sn-glycerol 3-phosphate => CoA + H+ + 1,2-dianteisoheptadecanoyl-sn-glycerol 3-phosphate  (cytosol_0)
   Genes: fig|665029.12.peg.461 or fig|665029.12.peg.4215

102. anteisoheptadecanoyl-Diacylglycerol kinase (rxn10254_c0), EC 2.7.1.107
   ATP + 1,2-Dianteisoheptadecanoyl-sn-glycerol <=> ADP + 1,2-dianteisoheptadecanoyl-sn-glycerol 3-phosphate  (cytosol_0)
   Genes: fig|665029.12.peg.3310 or fig|665029.12.peg.7064

103. anteisoheptadecanoyl-phosphatidate cytidylyltransferase (rxn10221_c0), EC 2.7.7.41
   CTP + 1,2-dianteisoheptadecanoyl-sn-glycerol 3-phosphate <=> PPi + H+ + CDP-1,2-dianteisoheptadecanoylglycerol  (cytosol_0)
   Genes: fig|665029.12.peg.2742 or fig|665029.12.peg.6496

104. anteisoheptadecanoyl-CDPdiacylglycerol-serine O-phosphatidyltransferase (rxn10227_c0), EC 2.7.8.8
   L-Serine + CDP-1,2-dianteisoheptadecanoylglycerol => CMP + 2 H+ + Dianteisoheptadecanoylphosphatidylserine  (cytosol_0)
   Genes: fig|665029.12.peg.2713 or fig|665029.12.peg.6467

105. anteisoheptadecanoyl-phosphatidylserine decarboxylase (rxn10233_c0), EC 4.1.1.65
   2 H+ + Dianteisoheptadecanoylphosphatidylserine <=> CO2 + Dianteisoheptadecanoylphosphatidylethanolamine  (cytosol_0)
   Genes: fig|665029.12.peg.3147 or fig|665029.12.peg.6901

106. anteisoheptadecanoyl-CDPdiacylglycerol:sn-glycerol-3-phosphate 3-phosphatidyltransferase (rxn10260_c0), EC 2.7.8.5
   Glycerol-3-phosphate + CDP-1,2-dianteisoheptadecanoylglycerol <=> CMP + Dianteisoheptadecanoylphosphatidylglycerophosphate  (cytosol_0)
   Genes: fig|665029.12.peg.5160 or fig|665029.12.peg.1406